Propanoate metabolism - Prochlorococcus marinus MIT 9312
KEGG pathway pmi00640
Organism: Prochlorococcus marinus MIT 9312 (Prokaryotes > Bacteria > Cyanobacteriota > Prochlorococcus)
The steps and any description are KEGG's general ones. This genome's genes are matched to them by orthology.
Class: Metabolism > Carbohydrate metabolism

Reactions
  Oxaloacetate + Propanoyl-CoA <=> 2-Methylcitrate. 2-Methylcitrate + CoA <=> Propanoyl-CoA + Oxaloacetate + H2O (R00931, EC 2.3.3.5). Catalysed by 2-methylcitrate synthase: PMT9312_0163.
  (Z)-But-2-ene-1,2,3-tricarboxylate <=> (2S,3R)-3-Hydroxybutane-1,2,3-tricarboxylate. (2S,3R)-3-Hydroxybutane-1,2,3-tricarboxylate <=> (Z)-But-2-ene-1,2,3-tricarboxylate + H2O (R04425, EC 4.2.1.99). Catalysed by aconitate hydratase 2 / 2-methylisocitrate dehydratase: PMT9312_1793.
  Propanoyl-CoA <=> Propionyladenylate. Propionyladenylate + CoA <=> AMP + Propanoyl-CoA (R00926, EC 6.2.1.1). Catalysed by acetyl-CoA synthetase: PMT9312_0619.
  Propionyladenylate <=> Propanoate. ATP + Propanoate <=> Diphosphate + Propionyladenylate (R01354, EC 6.2.1.1). Catalysed by acetyl-CoA synthetase: PMT9312_0619.
  Enzyme N6-(dihydrolipoyl)lysine => Enzyme N6-(lipoyl)lysine. Enzyme N6-(dihydrolipoyl)lysine + NAD+ <=> Enzyme N6-(lipoyl)lysine + NADH + H+ (R07618, EC 1.8.1.4). Catalysed by dihydrolipoyl dehydrogenase: PMT9312_1394.
  Acetyl-CoA => Malonyl-CoA. ATP + Acetyl-CoA + HCO3- <=> ADP + Orthophosphate + Malonyl-CoA (R00742, EC 6.4.1.2). Catalysed by acetyl-CoA carboxylase, biotin carboxylase subunit: PMT9312_0062; acetyl-CoA carboxylase carboxyl transferase subunit alpha: PMT9312_0534; acetyl-CoA carboxylase carboxyl transferase subunit beta: PMT9312_0792; acetyl-CoA carboxylase biotin carboxyl carrier protein: PMT9312_0027.
